One subsystem of gapfilled_cpd00001_c0 (C-CoMP-STC/GEM-mit1002), a genome-scale metabolic model of an organism or community that the file does not name: 19 reactions and 18 genes.
The model file names no subsystems; reactions are grouped by the subsystem or pathway that their identifiers have in BiGG, VMH, KEGG or MetaCyc, so a group may be only a fragment of its pathway.

1. Uroporphyrinogen I carboxy-lyase, EC 4.1.1.37
   4 H+ + UroporphyrinogenI → 4 CO2 + CoproporphyrinogenI  (cytosol)
   Genes: 3675

2. ATP:cob(I)yrinic acid-a,c-diamide Cobeta-adenosyltransferase, EC 2.5.1.17
   ATP + H+ + Cob(I)yrinate diamide → Triphosphate + Adenosyl cobyrinate diamide  (cytosol)
   Genes: 1579

3. 5-aminolevulinate hydro-lyase (adding 5-aminolevulinate and cyclizing; porphobilinogen-forming), EC 4.2.1.24
   2 5-Aminolevulinate → 2 H2O + H+ + Porphobilinogen  (cytosol)
   Genes: 496

4. porphobilinogen:(4-[2-carboxyethyl]-3-[carboxymethyl]pyrrol-2-yl)methyltransferase (hydrolysing), EC 2.5.1.61, 4.3.1.8
   H2O + 4 Porphobilinogen → 4 NH3 + Hydroxymethylbilane  (cytosol)
   Genes: 96

5. Hydroxymethylbilane hydro-lyase(cyclizing), EC 4.2.1.75
   Hydroxymethylbilane ⇌ H2O + UroporphyrinogenIII  (cytosol)
   Genes: 95

6. Uroporphyrinogen-III carboxy-lyase, EC 4.1.1.37
   4 H+ + UroporphyrinogenIII → 4 CO2 + CoproporphyrinogenIII  (cytosol)
   Genes: 3675

7. coproporphyrinogen-III:S-adenosyl-L-methionine oxidoreductase(decarboxylating), EC 1.3.98.3, 1.3.99.22
   2 S-Adenosyl-L-methionine + CoproporphyrinogenIII → 2 CO2 + 2 L-Methionine + ProtoporphyrinogenIX + 2 5'-Deoxyadenosine  (cytosol)
   Genes: 2239

8. Coproporphyrinogen:oxygen oxidoreductase(decarboxylating), EC 1.3.3.3
   O2 + 2 H+ + CoproporphyrinogenIII → 2 H2O + 2 CO2 + ProtoporphyrinogenIX  (cytosol)
   Genes: 25

9. S-Adenosyl-L-methionine:uroporphyrin-III C-methyltransferase, EC 1.3.1.76
   NAD + Precorrin 2 ⇌ NADH + 2 H+ + Sirohydrochlorin  (cytosol)
   Genes: 645 or 682

10. S-Adenosyl-L-methionine:uroporphyrin-III C-methyltransferase, EC 4.99.1.4
   2 H+ + Siroheme ⇌ Sirohydrochlorin + Fe2+  (cytosol)
   Genes: 645 or 682

11. Fe(II):oxygen oxidoreductase, EC 1.16.3.1
   O2 + 4 H+ + 4 Fe2+ → 2 H2O + 4 fe3  (cytosol)
   Genes: 2046 or 2048 or 2047

12. protoheme ferro-lyase (protoporphyrin-forming), EC 4.99.1.1
   Protoporphyrin + Fe2+ ⇌ Heme + 2 H+  (cytosol)
   Genes: 3662

13. protoheme IX farnesyltransferase, EC 2.5.1.-
   H2O + Heme + Farnesyldiphosphate → PPi + H+ + hemeO  (cytosol)
   Genes: 3906 or 3804

14. (S)-4-Amino-5-oxopentanoate 4,5-aminomutase, EC 5.4.3.8
   5-Aminolevulinate ⇌ L-Glutamate1-semialdehyde  (cytosol)
   Genes: 405

15. L-glutamate-semialdehyde: NADP+ oxidoreductase(L-glutamyl-tRNA(Glu)-forming), EC 1.2.1.70
   NADPH + H+ + L-Glutamyl-tRNA-Glu ⇌ NADP + L-Glutamate1-semialdehyde + tRNA-Glu  (cytosol)
   Genes: 1451

16. L-Glutamate:tRNA(Glu) ligase (AMP-forming), EC 6.1.1.17, 6.1.1.24
   ATP + L-Glutamate + tRNA-Glu → PPi + AMP + H+ + L-Glutamyl-tRNA-Glu  (cytosol)
   Genes: 1354

17. ATP:cobinamide Cobeta-adenosyltransferase, EC 2.5.1.17
   ATP + H+ + Cobinamide → Triphosphate + Adenosyl cobinamide  (cytosol)
   Genes: 1579

18. ATP:cob(I)alamin Co-beta-adenosyltransferase, EC 2.5.1.17
   ATP + Cbl → Calomide + Triphosphate  (cytosol)
   Genes: 1579

19. 7(1)-hydroxychlorophyll-a:NADP+ oxidoreductase, EC 1.1.1.294
   7(1)-Hydroxychlorophyll a + NADP → Chlorophyll b + NADPH + H+  (cytosol)

Subsystem: Porphyrin and chlorophyll metabolism